RA1 (SystemsBioinformatics/pub-data): Thiamine metabolism
Organism: Pseudomonas putida KT2440
17 reactions and 16 genes.

- S-Adenosyl-L-methionine + Aminoimidazole ribotide <=> Formate + L-Methionine + CO + 4-Amino-2-methyl-5-(phosphooxymethyl)pyrimidine + 5'-Deoxyadenosine in the system. 5-amino-1-(5-phospho-D-ribosyl)imidazole formate-lyase (decarboxylating, 4-amino-2-methyl-5-phosphomethylpyrimidine-forming) (EC 4.1.99.17), encoded by PP_4922.
- ATP + 4-Amino-5-hydroxymethyl-2-methylpyrimidine <=> ADP + 4-Amino-2-methyl-5-(phosphooxymethyl)pyrimidine in the system. ATP:4-amino-5-hydroxymethyl-2-methylpyrimidine 5-phosphotransferase (EC 2.7.1.49), encoded by PP_4782.
- ATP + 4-Amino-2-methyl-5-(phosphooxymethyl)pyrimidine <=> ADP + 4-Amino-5-hydroxymethyl-2-methylpyrimidine diphosphate in the system. ATP:4-amino-2-methyl-5-phosphomethylpyrimidine phosphotransferase (EC 2.7.4.7), encoded by PP_4782.
- 4-Methyl-5-(2-phosphooxyethyl)thiazole + 4-Amino-5-hydroxymethyl-2-methylpyrimidine diphosphate <=> Diphosphate + Thiamin monophosphate in the system. 2-methyl-4-amino-5-hydroxymethylpyrimidine-diphosphate:4-methyl-5-(2-phosphoethyl)-thiazole 2-methyl-4-aminopyridine-5-methenyltransferase (EC 2.5.1.3), encoded by PP_4783 or PP_4782.
- H2O + Thiamin diphosphate <=> Orthophosphate + Thiamin monophosphate in the system. Thiamin diphosphate phosphohydrolase (EC 3.6.1.15, 3.6.1.-), encoded by PP_4903.
- ATP + Thiamin monophosphate <=> ADP + Thiamin diphosphate in the system. ATP:thiamin-phosphate phosphotransferase (EC 2.7.4.16), encoded by PP_0519.
- ADP + Thiamin diphosphate <=> AMP + Thiamin triphosphate in the system. ADP:thiamin-diphosphate phosphotransferase (EC 2.7.4.3), encoded by PP_1506.
- H2O + Thiamin monophosphate <=> Orthophosphate + Thiamine in the system. thiamin monophosphate phosphohydrolase (EC 3.1.3.1, 3.1.3.2, 3.1.3.100), encoded by PP_4903.
- H2O + Thiamine <=> H+ + 4-Amino-5-hydroxymethyl-2-methylpyrimidine + 5-(2-Hydroxyethyl)-4-methylthiazole in the system. Thiamin hydrolase (EC 3.5.99.2), encoded by PP_3186 or PP_3185.
- H2O + 4-Amino-5-aminomethyl-2-methylpyrimidine <=> Ammonia + 4-Amino-5-hydroxymethyl-2-methylpyrimidine in the system. 4-amino-5-aminomethyl-2-methylpyrimidine aminohydrolase (EC 3.5.99.2, 3.5.99.-), encoded by PP_3186 or PP_3185.
- 4-Amino-5-hydroxymethyl-2-methylpyrimidine diphosphate + 2-(2-Carboxy-4-methylthiazol-5-yl)ethyl phosphate <=> CO2 + Diphosphate + Thiamin monophosphate in the system. 2-methyl-4-amino-5-hydroxymethylpyrimidine-diphosphate:2-(2-carboxy-4-methylthiazol-5-yl)ethyl phosphate 2-methyl-4-aminopyrimidine-5-methenyltransferase (EC 2.5.1.3), encoded by PP_4783 or PP_4782.
- Pyruvate + D-Glyceraldehyde 3-phosphate <=> CO2 + 1-Deoxy-D-xylulose 5-phosphate in the system. 1-Deoxy-D-xylulose-5-phosphate pyruvate-lyase (carboxylating) (EC 2.2.1.7), encoded by PP_0527.
- 1-Deoxy-D-xylulose 5-phosphate + Iminoglycine + Thiocarboxy-[sulfur-carrier protein] <=> 2 H2O + Sulfur-carrier protein + 2-[(2R,5Z)-2-Carboxy-4-methylthiazol-5(2H)-ylidene]ethyl phosphate in the system. 1-deoxy-D-xylulose 5-phosphate:thiol sulfurtransferase (EC 2.8.1.10), encoded by PP_5104.
- ATP + Sulfur-carrier protein <=> Diphosphate + Adenylyl-[sulfur-carrier protein] in the system. ATP:[sulfur-carrier protein] adenylyltransferase (EC 2.7.7.73, 2.7.7.80), encoded by PP_0735.
- Reduced acceptor + [Enzyme]-S-sulfanylcysteine + Adenylyl-[sulfur-carrier protein] <=> AMP + Acceptor + [Enzyme]-cysteine + Thiocarboxy-[sulfur-carrier protein] in the system. [enzyme]-S-sulfanyl-L-cysteine:adenylyl-[sulfur-carrier protein] sulfurtransferase (EC 2.8.1.11, 2.8.1.-), encoded by PP_0735 or PP_5045.
- L-Cysteine + [Enzyme]-cysteine <=> L-Alanine + [Enzyme]-S-sulfanylcysteine in the system. L-cysteine:[enzyme]-cysteine sulfurtransferase (EC 2.8.1.7), encoded by PP_0842 or PP_2435 or PP_4350.
- Oxygen + Glycine <=> Hydrogen peroxide + Iminoglycine in the system. glycine:oxygen oxidoreductase (EC 1.4.3.19), encoded by PP_0612.

Genes: PP_4903, PP_0519, PP_3186, PP_3185, PP_4783, PP_4782, PP_4922, PP_0527, PP_0735, PP_0842, PP_2435, PP_4350, PP_5045, PP_0612, PP_5104, PP_1506